finalNodulatedPlantAPR21 (diCenzo-Lab/011_2023_Soybean_FBA): bja00750
Organism: an organism or community that the file does not name
8 reactions and 4 genes.
The model file names no subsystems; reactions are grouped by the subsystem or pathway that their identifiers have in BiGG, VMH, KEGG or MetaCyc, so a group may be only a fragment of its pathway.

- Bacteroid_g3p + Bacteroid_pyr -> Bacteroid_co2 + Bacteroid_dxyl5p in the cytosol. Bacteroid_DXPS, encoded by Bacteroid_bll2651.
- Bacteroid_3a2opp + Bacteroid_dxyl5p -> 2 Bacteroid_h2o + 2 Bacteroid_h + Bacteroid_pdx5p + Bacteroid_pi in the cytosol. Bacteroid_PDX5PS, encoded by Bacteroid_bll5064.
- Bacteroid_aopob + Bacteroid_h -> Bacteroid_3a2opp + Bacteroid_co2 in the cytosol. Bacteroid_APOBDC, no gene assigned.
- Bacteroid_e4p + Bacteroid_h2o + Bacteroid_nad <-> Bacteroid_4per + 2 Bacteroid_h + Bacteroid_nadh in the cytosol. Bacteroid_E4PD, no gene assigned.
- Bacteroid_4per + Bacteroid_nad <-> Bacteroid_h + Bacteroid_nadh + Bacteroid_ohpb in the cytosol. Bacteroid_PERD, no gene assigned.
- Bacteroid_akg + Bacteroid_phthr <-> Bacteroid glu L + Bacteroid_ohpb in the cytosol. Bacteroid_OHPBAT, encoded by Bacteroid_bll7402.
- Bacteroid_h2o + Bacteroid_pdx5p -> Bacteroid_pi + Bacteroid_pydxn in the cytosol. Bacteroid_PDXPP, no gene assigned.
- Bacteroid_nad + Bacteroid_phthr -> Bacteroid_aopob + Bacteroid_nadh in the cytosol. Bacteroid_THPDH, encoded by Bacteroid_blr4374.

Genes: Bacteroid_bll2651, Bacteroid_bll7402, Bacteroid_bll5064, Bacteroid_blr4374